A KEGG organism pathway
Organism: Methylobacterium sp. CLZ (Prokaryotes > Bacteria > Alphaproteobacteria > Methylobacterium)
Derived from the reference map by orthology, which does not show that the pathway is active here.
Only part of this genome's gene assignments is listed here.

## Genes
  cysE (CLZ_07125): serine O-acetyltransferase [K00640; EC 2.3.1.30]
  cysE (CLZ_09420): serine O-acetyltransferase [K00640; EC 2.3.1.30]
  CLZ_13925: alginate O-acetyltransferase complex protein AlgI [K19294]

The pathway described above: Exopolysaccharide biosynthesis - Methylobacterium sp. CLZ
KEGG pathway mecl00543
Class: Metabolism > Glycan biosynthesis and metabolism

Extracellular polysaccharides or exopolysaccharides (EPS) are diverse macromolecules synthesized by microorganisms and secreted into the surrounding environment. Major parts of biofilms for bacterial communities are formed by exopolysaccharides, such as colonic acid, alginate, Psl polysaccharide, poly-N-acetyl-glucosamine and vibrio polysaccharide. Other examples of EPSs include amylovoran and stewartan in plant-pathogenic bacteria, as well as industrially used xanthan.
